Nitrogen metabolism in Pimelobacter simplex
Subsystem of KBase model GCF_000785495.1, a genome-scale metabolic model of Pimelobacter simplex. It holds 3 reactions and 3 genes.
The model file names no subsystems; reactions are grouped by the subsystem or pathway that their identifiers have in BiGG, VMH, KEGG or MetaCyc, so a group may be only a fragment of its pathway.

reaction | equation | compartment | EC | gene rule | PMID
ammonium-hydroxide:NADP+ oxidoreductase | 3 NADH + 5 H+ + Nitrite -> 2 H2O + 3 NAD + NH3 | cytosol | 1.6.6.-, 1.7.1.15, 1.7.1.4 | KR76_RS01520 and KR76_RS01495 | -
carbonate hydro-lyase (carbon-dioxide-forming) | H+ + H2CO3 <-> H2O + CO2 | cytosol | 4.2.1.1 | KR76_RS16550 | -
Nitrite reductase (NAD(P)H) | 3 NADPH + 5 H+ + Nitrite -> 2 H2O + 3 NADP + NH3 | cytosol | 1.7.1.4 | KR76_RS01520 | -

Genes: KR76_RS01520, KR76_RS01495, KR76_RS16550